One subsystem of AGORA2 Salmonella enterica subsp enterica serovar Paratyphi A str GZ9A00052, a genome-scale metabolic model of Salmonella enterica subsp enterica serovar Paratyphi A str GZ9A00052, version 2.01: 210 reactions and 100 genes.

1. Demand for ATP, Cytosolic
   ATP + H2O → ADP + H+ + phosphate  (cytosol)

2. DNA replication
   → DNA replication  (cytosol)
   Genes: GZSPA_RS09470 and GZSPA_RS23465 and GZSPA_RS11940 and unknown gene and GZSPA_RS20560 and unknown gene and GZSPA_RS07845 and unknown gene and GZSPA_RS24785 and unknown gene and GZSPA_RS23475 and GZSPA_RS16120 and GZSPA_RS20740 and GZSPA_RS25350 and unknown gene and GZSPA_RS23940 and GZSPA_RS23480 and unknown gene and GZSPA_RS14140 and GZSPA_RS08755 and GZSPA_RS16805 and GZSPA_RS20595 and unknown gene

3. Protein biosynthesis
   → Protein biosynthesis  (cytosol)
   Genes: GZSPA_RS13490 and GZSPA_RS21705 and GZSPA_RS07770 and GZSPA_RS09920 and GZSPA_RS14980 and GZSPA_RS21720 and GZSPA_RS23015 and unknown gene and GZSPA_RS21730 and GZSPA_RS21650 and GZSPA_RS20735 and GZSPA_RS18185 and GZSPA_RS11040 and GZSPA_RS21065 and GZSPA_RS21785 and GZSPA_RS08315 and GZSPA_RS21735 and GZSPA_RS21710 and GZSPA_RS13030 and GZSPA_RS16565 and GZSPA_RS21745 and GZSPA_RS23020 and GZSPA_RS21820 and GZSPA_RS21355 and GZSPA_RS25950 and GZSPA_RS21665 and unknown gene and GZSPA_RS07870 and GZSPA_RS11080 and GZSPA_RS21725 and GZSPA_RS13485 and (GZSPA_RS21675 or GZSPA_RS16875) and GZSPA_RS21690 and GZSPA_RS21815 and (GZSPA_RS21965 or GZSPA_RS26455) and GZSPA_RS21700 and GZSPA_RS21660 and GZSPA_RS0106975 and GZSPA_RS21780 and GZSPA_RS21760 and GZSPA_RS14190 and unknown gene and GZSPA_RS13475 and GZSPA_RS13480 and GZSPA_RS21750 and GZSPA_RS21765 and GZSPA_RS16110 and GZSPA_RS22685 and GZSPA_RS21775 and GZSPA_RS24975 and GZSPA_RS21160 and GZSPA_RS19905 and GZSPA_RS22690 and unknown gene and GZSPA_RS08775 and GZSPA_RS18905 and GZSPA_RS23485 and unknown gene and GZSPA_RS13495 and GZSPA_RS21685 and GZSPA_RS18170 and GZSPA_RS24980 and GZSPA_RS21770 and GZSPA_RS21620 and GZSPA_RS24970 and GZSPA_RS21155 and GZSPA_RS21695 and GZSPA_RS25960 and unknown gene and GZSPA_RS21740 and (GZSPA_RS24790 or GZSPA_RS16880) and GZSPA_RS21670 and GZSPA_RS21755 and GZSPA_RS26250 and GZSPA_RS21360 and GZSPA_RS21715 and GZSPA_RS25955

4. RNA transcription
   → RNA transcription  (cytosol)
   Genes: unknown gene and GZSPA_RS08040 and GZSPA_RS21085 and GZSPA_RS21655 and unknown gene and GZSPA_RS20745 and unknown gene and GZSPA_RS24985 and GZSPA_RS18175 and GZSPA_RS20710 and GZSPA_RS24990 and GZSPA_RS08940 and GZSPA_RS23490

Boundary reactions, cytosol, leaves the system: 4-Hydroxy-benzyl alcohol; 5-deoxyribose; 5-Methylthio-D-ribose; S-Adenosyl-4-methylthio-2-oxobutanoate; Hydroquinone; Sodium; Biotin; 5-Deoxyadenosine; [ThiS protein].

Boundary reactions, cytosol, both ways: 4,5-dihydroxy-2,3-pentanedione; Produced biomass; 5,6-Dimethylbenzimidazole; Sulfur; Thiocarboxy-[ThiS protein].

Boundary reactions, extracellular space, both ways: (S)-propane-1,2-diol; 1,5-Diaminopentane; 2-Dehydro-3-deoxy-D-gluconate; 2-Demethylmenaquinone 8; (3,4-dihydroxyphenyl)acetate; L-dopa; 3-Hydroxyphenylacetate; 4-Aminobutanoate; 5-Aminosalicylic Acid (Mesalamine); 5-Fluorouracil; 7-Aminoclonazepam; Acetate; N-Acetyl-5-Aminosalicylic Acid; Acetaldehyde; N-acetyl-D-glucosamine; N-Acetylisoniazid; N-acetylneuraminate; Adenine; Adenosine; Adenosylcobalamin; 2-Oxoglutarate; D-alanine; L-alanine; L-alanyl-L-aspartate; L-alanyl-L-glutamine; L-alanyl-L-glutamate; L-alanylglycine; L-alanyl-L-histidine; L-alanyl-L-leucine; L-alanyl-L-threonine; 7-Amino Nitrozepam; L-arabinose; Arbutin; L-arginine; L-aspartate; benzoate; Benzamide; calcium(2+); Cob(I)alamin; Cob(II)alamin; Cadmium; L-cysteinylglycine; Chloramphenicol; Citrate; Chloride; Carbon dioxide; Co2+; L-Carnitine; cytosine; crotonobetaine; Cu2+; L-cysteine; Cytidine; Clonazepam; 2-deoxyadenosine; Deoxycytidine; Gemcitabine; 2,2-Difluorodeoxyuridine; Deoxyguanosine; 5,6-Dihydro-5-fluorouracil; Deoxyinosine; Dimethyl sulfide; Dimethyl sulfoxide; Dopamine; 2-deoxy-D-ribose; Deoxyuridine; Ethanolamine; Ethanol; 5-Fluorocytosine; Fe2+; Fe3+; Ferrichrome; Formate; D-Fructose; L-fucose; Fumarate; D-Galactose; D-Galactonate; galactitol; D-Galacturonate; D-Glucosamine; gamma-butyrobetaine; glycolaldehyde; D-glucose; D-gluconate; D-glucuronate; L-glutamine; L-glutamate; Glycine; Glycyl-L-asparagine; Glycyl-L-aspartate; glycine betaine; Glycerol; Glycerol 3-phosphate; Gly-Cys; Glycyl-L-glutamine; Glycyl-L-glutamate; Glycylleucine; Glycyl-L-methionine; Glycylphenylalanine; Glycylproline; Glycyl-L-tyrosine; Guanosine; proton; Water; Hydrogen sulfide; Hexadecanoate (n-C16:0); Hg2+; L-histidine; Hypoxanthine; L-Idonate; L-isoleucine; Inosine; Isoniazid; potassium; D-lactate; L-lactate; L-leucine; L-lysine; L-malate; Maltose; Maltohexaose; maltotriose; D-Mannose; mannotriose (beta-1,4); Melibiose; methanol; D-Methionine; L-methionine; L-methionyl-L-alanine; L-methionine-R-sulfoxide; L-Methionine Sulfoxide; magnesium; Mn2+; D-Mannitol; Menaquinone 8; Sodium; Nitrosochloramphenicol; Ammonium; nickel; NMN; Nitrite; Nitrate; Nitrazepam, Benzalin, Neozepam; O2; Oxaloacetate; octadecanoate (n-C18:0); Ornithine; oxalate(2-); Lead.

Boundary reactions, extracellular space, both ways: p-Cresol; L-phenylalanine; Protoheme; hydrogenphosphate; Pimelate; (R)-Pantothenate; Propionate; Diphosphate; Phenylpropanoate; L-proline; Putrescine; Pyruvate; Ubiquinone-8; D-ribose; L-Rhamnose; Salicin; D-glucitol; selenate; selenite; D-serine; L-serine; Siroheme; sulfate; Spermidine; Succinate; Sucrose; Thiamin; L-threonine; Thymidine; trimethylamine; Trimethylamine N-oxide; Trehalose; L-tryptophan; thiosulfate(2-); tetradecanoate (n-C14:0); L-tyrosine; uracil; Uridine; L-valine; Xanthine; aldehydo-D-xylose; Zinc.

Subsystem: Exchange/demand reaction